1496.5988.PATRIC.KEGGprot.bhi (csbl/cdifficile_diet_interactions): Glycerophospholipid metabolism
Organism: an organism or community that the file does not name
14 reactions and 21 genes.
The model file names no subsystems; reactions are grouped by the subsystem or pathway that their identifiers have in BiGG, VMH, KEGG or MetaCyc, so a group may be only a fragment of its pathway.
Identifiers like mana:MAMMFC1_04217 are KEGG genes, often of other species, which seem to stand in for this genome's matching genes.

1. Glycerophosphodiester phosphodiesterase (Glycerophosphoethanolamine), EC 3.1.4.2, 3.1.4.46
   Glycerophosphoethanolamine + H2O → Glycerol-3-phosphate + H+ + Aminoethanol  (cytosol)
   Genes: mana:MAMMFC1_04217 or cdf:CD630_14020 or bcf:bcf_13095 or cdf:CD630_16660

2. CDPdiacylglycerol:sn-glycerol-3-phosphate 3-phosphatidyltransferase, EC 2.7.8.5
   Glycerol-3-phosphate + CDP-diacylglycerol ⇌ Phosphatidylglycerophosphate + CMP + H+  (cytosol)
   Genes: hru:Halru_2656 or cdf:CD630_13270

3. Phosphatidylglycerophosphate phosphohydrolase, EC 3.1.3.27
   H2O + Phosphatidylglycerophosphate ⇌ Phosphate + Phosphatidylglycerol  (cytosol)
   Genes: pib:BBD41_25135

4. Cdp-Diacylglycerol:Phosphatidylglycerol 3-Phosphatidyltransferase, EC 2.7.8.-
   CDP-diacylglycerol + Phosphatidylglycerol ⇌ Cardiolipin + CMP + H+  (cytosol)
   Genes: cdc:CD196_0441

5. cardiolipin synthase, EC 2.7.8.-
   2 Phosphatidylglycerol ⇌ Glycerol + Cardiolipin  (cytosol)
   Genes: cdf:CD630_34040 or cdc:CD196_0205 or anr:Ana3638_18280 or xph:XppCFBP6546_13635 or caba:SBC2_45820

6. 1.1.1.8-RXN, EC 1.1.1.94
   NAD + Glycerol-3-phosphate ⇌ NADH + H+ + Glycerone-phosphate  (cytosol)
   Genes: pdc:CDIF630_02884

7. Glycerol-3-Phosphate Dehydrogenase (Nad(P)+)-(Nadp), EC 1.1.1.94
   NADP + Glycerol-3-phosphate ⇌ NADPH + H+ + Glycerone-phosphate  (cytosol)
   Genes: pdc:CDIF630_02884

8. CTP:sn-glycerol-3-phosphate cytidylyltransferase, EC 2.7.7.39
   CTP + Glycerol-3-phosphate ⇌ PPi + CDPglycerol  (cytosol)

9. Ethanolamine Ammonia-Lyase (Acetaldehyde-Forming), EC 4.3.1.7
   Aminoethanol → Acetaldehyde + NH3  (cytosol)
   Genes: cdf:CD630_19140 or cdf:CD630_19120 or cdf:CD630_19130

10. Phosphatidylethanolamine phosphatidohydrolase, EC 3.1.4.4
   Phosphatidylethanolamine + H2O ⇌ H+ + Aminoethanol + 1,2-diacyl-sn-glycerol 3-phosphate  (cytosol)
   Genes: dex:HWD60_04795

11. CTP:phosphatidate cytidyltransferase, EC 2.7.7.41
   CTP + 1,2-diacyl-sn-glycerol 3-phosphate ⇌ PPi + CDP-diacylglycerol  (cytosol)
   Genes: cdf:CD630_21350

12. Phosphatidylcholine phosphatidohydrolase, EC 3.1.4.4
   Lecithin + H2O ⇌ H+ + Choline + 1,2-diacyl-sn-glycerol 3-phosphate  (cytosol)
   Genes: dex:HWD60_04795

13. Sn-Glycero-3-Phosphocholine Glycerophosphohydrolase, EC 3.1.4.2, 3.1.4.46
   Glycerophosphocholine + H2O → Choline + H+ + Glycerol-3-phosphate  (cytosol)
   Genes: mana:MAMMFC1_04217 or cdf:CD630_14020 or bcf:bcf_13095 or cdf:CD630_16660

14. Phsophatidyl-L-serine carboxy-lyase, EC 4.1.1.65
   ps_BS + H+ ⇌ CO2 + Phosphatidylethanolamine  (cytosol)
   Genes: lbl:LBL_1850 or lbj:LBJ_1632

Genes: cdf:CD630_19140, cdf:CD630_19120, cdf:CD630_19130, cdc:CD196_0441, mana:MAMMFC1_04217, cdf:CD630_14020, bcf:bcf_13095, cdf:CD630_16660, hru:Halru_2656, cdf:CD630_13270, cdf:CD630_34040, cdc:CD196_0205, anr:Ana3638_18280, xph:XppCFBP6546_13635, caba:SBC2_45820, cdf:CD630_21350, dex:HWD60_04795, pdc:CDIF630_02884, lbl:LBL_1850, lbj:LBJ_1632, pib:BBD41_25135